2702.185 (emmamglass/bacterialvaginosis_interactions): Metabolism of xenobiotics by cytochrome P450
Organism: Gardnerella vaginalis
20 reactions and 2 genes.
The model file names no subsystems; reactions are grouped by the subsystem or pathway that their identifiers have in BiGG, VMH, KEGG or MetaCyc, so a group may be only a fragment of its pathway.
Identifiers like gvg:HMPREF0421_20841 are KEGG genes, often of other species, which seem to stand in for this genome's matching genes.

1. Trichloroethanol:NAD+ oxidoreductase (rxn32682_c), EC 1.1.1.1
   Chloral hydrate + NADH + H+ <=> Trichloroethanol + H2O + NAD  (cytosol)
   Genes: gvg:HMPREF0421_20841

2. glutathione-S-transferase (rxn16246_c), EC 2.5.1.18
   2,3-Epoxyaflatoxin B1 + GSH <=> Aflatoxin B1exo-8,9-epoxide-GSH  (cytosol)
   Genes: abs:AZOBR_p1130155

3. 1,1-Dichloroethylene-Epoxide:Glutathione S-(Chloroepoxyethyl)Transferase [2-(S-Glutathionyl)Acetyl-Chloride-Forming] (rxn04895_c), EC 2.5.1.18
   2,2-Dichlorooxirane + GSH <=> 2-(S-Glutathionyl)acetyl chloride + Cl- + H+  (cytosol)
   Genes: abs:AZOBR_p1130155

4. Trichloroethene:Glutathione S-(1,2-Dichlorovinyl)Transferase (rxn04903_c), EC 2.5.1.18
   TCE + GSH <=> DCVG + H+ + Cl-  (cytosol)
   Genes: abs:AZOBR_p1130155

5. 2-(S-Glutathionyl)Acetyl-Chloride:Glutathione 2-(S-Glutathionyl)Acetyltransferase (rxn07181_c), EC 2.5.1.18
   GSH + 2-(S-Glutathionyl)acetyl chloride <=> 2-(S-Glutathionyl)acetyl glutathione + H+ + Cl-  (cytosol)
   Genes: abs:AZOBR_p1130155

6. Chloroacetyl-Chloride:Glutathione S-Chloroacetyltransferase (rxn04896_c), EC 2.5.1.18
   Chloroacetyl chloride + GSH <=> S-(2-Chloroacetyl)glutathione + H+ + Cl-  (cytosol)
   Genes: abs:AZOBR_p1130155

7. 1-Nitro-5-Hydroxy-6-Glutathionyl-5,6-Dihydronaphthalene Glutathione-Lyase (Epoxide-Forming) (rxn04832_c), EC 2.5.1.18
   1-Nitronaphthalene-5,6-oxide + GSH <=> 1-Nitro-5-hydroxy-6-glutathionyl-5,6-dihydronaphthalene  (cytosol)
   Genes: abs:AZOBR_p1130155

8. 1-Nitro-7-Hydroxy-8-Glutathionyl-7,8-Dihydronaphthalene Glutathione-Lyase (Epoxide-Forming) (rxn04830_c), EC 2.5.1.18
   1-Nitronaphthalene-7,8-oxide + GSH <=> 1-Nitro-7-hydroxy-8-glutathionyl-7,8-dihydronaphthalene  (cytosol)
   Genes: abs:AZOBR_p1130155

9. 2,3-Dihydro-2-S-Glutathionyl-3-Hydroxy Bromobenzene Glutathione-Lyase (Epoxide-Forming) (rxn04873_c), EC 2.5.1.18
   Bromobenzene-2,3-oxide + GSH <=> 2,3-Dihydro-2-S-glutathionyl-3-hydroxy bromobenzene  (cytosol)
   Genes: abs:AZOBR_p1130155

10. 7,8-dihydro-7-hydroxy-8-S-glutathionyl-benzo[a]pyrene hydrolase (rxn15652_c), EC 2.5.1.18
   Benzo[a]pyrene-cis-7,8-dihydrodiol + GSH <=> 7,8-Dihydro-7-hydroxy-8-S-glutathionyl-benzo[a]pyrene + H2O  (cytosol)
   Genes: abs:AZOBR_p1130155

11. (1S)-Hydroxy-(2S)-Glutathionyl-1,2-Dihydronaphthalene Glutathione-Lyase (Epoxide-Forming) (rxn04811_c), EC 2.5.1.18
   (1S,2R)-Naphthalene epoxide + GSH <=> (1S)-Hydroxy-(2S)-glutathionyl-1,2-dihydronaphthalene  (cytosol)
   Genes: abs:AZOBR_p1130155

12. S-(2,2-Dichloro-1-Hydroxy)Ethyl-Glutathione 2,2-Dichloroacetaldehyde-Lyase (Glutathione-Forming) (rxn04894_c), EC 2.5.1.18
   2,2-Dichloroacetaldehyde + GSH <=> S-(2,2-Dichloro-1-hydroxy)ethyl glutathione  (cytosol)
   Genes: abs:AZOBR_p1130155

13. 4,5-Dihydro-4-Hydroxy-5-S-Glutathionyl-Benzo[A]Pyrene Glutathione-Lyase (Epoxide-Forming) (rxn04886_c), EC 2.5.1.18
   Benzo[a]pyrene-4,5-oxide + GSH <=> 4,5-Dihydro-4-hydroxy-5-S-glutathionyl-benzo[a]pyrene  (cytosol)
   Genes: abs:AZOBR_p1130155

14. 2-Bromoacetaldehyde:Glutathione S-(Formylmethyl)Transferase (rxn31883_c), EC 2.5.1.18
   2-Bromoacetaldehyde + GSH <=> HBr + S-(Formylmethyl)glutathione + H+  (cytosol)
   Genes: abs:AZOBR_p1130155

15. 1,2-Dibromoethane:Glutathione Ethylenetransferase (rxn32152_c), EC 2.5.1.18
   1,2-Dibromoethane + GSH <=> Glutathione episulfonium ion + H+ + 2 HBr  (cytosol)
   Genes: abs:AZOBR_p1130155

16. (1R)-Glutathionyl-(2R)-Hydroxy-1,2-Dihydronaphthalene Glutathione-Lyase (Epoxide-Forming) (rxn04810_c), EC 2.5.1.18
   GSH + (1S,2R)-Naphthalene epoxide <=> (1R)-Glutathionyl-(2R)-hydroxy-1,2-dihydronaphthalene  (cytosol)
   Genes: abs:AZOBR_p1130155

17. 3,4-Dihydro-3-Hydroxy-4-S-Glutathionyl Bromobenzene Glutathione-Lyase (Epoxide-Forming) (rxn04872_c), EC 2.5.1.18
   Bromobenzene-3,4-oxide + GSH <=> 3,4-Dihydro-3-hydroxy-4-S-glutathionyl bromobenzene  (cytosol)
   Genes: abs:AZOBR_p1130155

18. 1-Nitro-5-Glutathionyl-6-Hydroxy-5,6-Dihydronaphthalene Glutathione-Lyase (Epoxide-Forming) (rxn04833_c), EC 2.5.1.18
   GSH + 1-Nitronaphthalene-5,6-oxide <=> 1-Nitro-5-glutathionyl-6-hydroxy-5,6-dihydronaphthalene  (cytosol)
   Genes: abs:AZOBR_p1130155

19. (1R)-Hydroxy-(2R)-Glutathionyl-1,2-Dihydronaphthalene Glutathione-Lyase (Epoxide-Forming) (rxn04809_c), EC 2.5.1.18
   (1R,2S)-Naphthalene epoxide + GSH <=> (1R)-Hydroxy-(2R)-glutathionyl-1,2-dihydronaphthalene  (cytosol)
   Genes: abs:AZOBR_p1130155

20. 1-Nitro-7-Glutathionyl-8-Hydroxy-7,8-Dihydronaphthalene Glutathione-Lyase (Epoxide-Forming) (rxn04831_c), EC 2.5.1.18
   GSH + 1-Nitronaphthalene-7,8-oxide <=> 1-Nitro-7-glutathionyl-8-hydroxy-7,8-dihydronaphthalene  (cytosol)
   Genes: abs:AZOBR_p1130155

Genes: gvg:HMPREF0421_20841, abs:AZOBR_p1130155